One subsystem of Path2Models BMID000000140970, a genome-scale metabolic model of Methanosaeta concilii (strain ATCC 5969 / DSM 3671 / JCM 10134 / NBRC 103675 / OCM 69 / GP-6): 2 reactions and 6 genes.
The model assigns no subsystems; reactions are grouped by the KEGG pathway of their KEGG reaction, so a group may be only a fragment of its pathway. Arrows are two-way because the pipeline did not curate directions.

1. L-tyrosine:2-oxoglutarate aminotransferase, EC 2.6.1.1, 2.6.1.5, 2.6.1.57, 2.6.1.9
   2-oxoglutarate + L-tyrosine zwitterion <=> 3-(4-hydroxyphenyl)pyruvate + L-glutamate  (intracellular)
   Genes: MCON_RS09795 [MCON_2296] or MCON_RS11790 [MCON_2775] or MCON_RS13175 [MCON_3113] or hisC [MCON_1614]
   KEGG R00734

2. Prephenate:NAD+ oxidoreductase(decarboxylating), EC 1.3.1.12, 1.3.1.43, 1.3.1.52
   prephenate + NAD(+) <=> NADH(2-) + CO(2) + 3-(4-hydroxyphenyl)pyruvate  (intracellular)
   Genes: MCON_RS13950 [MCON_3307] or MetaCyc_GHHN_2711_MONOMER
   KEGG R01728

Genes: MCON_RS09795, MCON_RS11790, MCON_RS13175, hisC, MCON_RS13950, MetaCyc_GHHN_2711_MONOMER

Subsystem: Novobiocin biosynthesis